PV4_base (Unsaif/metabolic_modelling_advancements): Lysine metabolism
Organism: an organism or community that the file does not name
6 reactions and 5 genes.
The model file names no subsystems; reactions are grouped by the subsystem or pathway that their identifiers have in BiGG, VMH, KEGG or MetaCyc, so a group may be only a fragment of its pathway.

1. Lysine oxygenase, EC 1.13.12.2
   L-Lysine + O2 => CO2 + H+ + H2O + 5-Aminopentanamide  (cytosol)

2. APENTAMAH, EC 3.5.1.30
   H2O + 5-Aminopentanamide => 5-Aminopentanoate + Ammonia  (cytosol)

3. 5-aminopentanoate:2-oxoglutarate aminotransferase, EC 2.6.1.48
   2-Oxoglutarate + 5-Aminopentanoate <=> L-Glutamate + 5-Oxopentanoate  (cytosol)
   Genes: WP_011866968.1

4. Glutarate-semialdehyde:NAD+ oxidoreductase, EC 1.2.1.20
   H2O + NAD+ + 5-Oxopentanoate => 2 H+ + NADH + Glutarate  (cytosol)
   Genes: WP_011864967.1 or WP_011866969.1

5. Glutaryl-CoA synthetase, EC 6.2.1.6
   ATP + CoA + Glutarate => ADP + Phosphate + Glutaryl-CoA  (cytosol)
   Genes: WP_011865457.1

6. Glutaryl-CoA dehydrogenase (citosol), EC 1.3.99.7
   FAD + H+ + Glutaryl-CoA => Crotonoyl-CoA + CO2 + FADH2  (cytosol)
   Genes: WP_011864705.1

Genes: WP_011866968.1, WP_011865457.1, WP_011864705.1, WP_011864967.1, WP_011866969.1